Reactions with no subsystem in an organism or community that the file does not name (part 2 of 2)
Subsystem of bin31_SPAdes_re-assembly_contigs.fa_assembly.RAST.mdl (vicru93/Community-scale-metabolic-modelling-in-AD), a genome-scale metabolic model of an organism or community that the file does not name. It holds 88 reactions and 261 genes.

38. FACOAL170(anteiso), EC 6.2.1.3
   ATP + CoA + fa12 => PPi + AMP + fa12coa  (cytosol)
   Genes: bin31_SPAdes_re-assembly_contigs.fa_assembly.RAST.CDS.1628_mRNA and bin31_SPAdes_re-assembly_contigs.fa_assembly.RAST.CDS.832 and bin31_SPAdes_re-assembly_contigs.fa_assembly.RAST.CDS.22 and bin31_SPAdes_re-assembly_contigs.fa_assembly.RAST.CDS.832_mRNA and bin31_SPAdes_re-assembly_contigs.fa_assembly.RAST.CDS.1628 and bin31_SPAdes_re-assembly_contigs.fa_assembly.RAST.CDS.22_mRNA

39. dTDP-6-deoxy-L-mannose:NADP+ 4-oxidoreductase, EC 1.1.1.133
   NADP + GDP-L-rhamnose <=> NADPH + H+ + GDP-4-oxo-L-rhamnose  (cytosol)
   Genes: bin31_SPAdes_re-assembly_contigs.fa_assembly.RAST.CDS.2223_mRNA and bin31_SPAdes_re-assembly_contigs.fa_assembly.RAST.CDS.2223

40. anteisopentadecanoyl-phosphatidate cytidylyltransferase, EC 2.7.7.41
   CTP + 1,2-dianteisopentadecanoyl-sn-glycerol 3-phosphate => PPi + H+ + CDP-1,2-dianteisopentadecanoylglycerol  (cytosol)
   Genes: bin31_SPAdes_re-assembly_contigs.fa_assembly.RAST.CDS.144 and bin31_SPAdes_re-assembly_contigs.fa_assembly.RAST.CDS.144_mRNA

41. anteisopentadecanoyl-CDPdiacylglycerol-serine O-phosphatidyltransferase, EC 2.7.8.8
   L-Serine + CDP-1,2-dianteisopentadecanoylglycerol => CMP + 2 H+ + Dianteisopentadecanoylphosphatidylserine  (cytosol)
   Genes: bin31_SPAdes_re-assembly_contigs.fa_assembly.RAST.CDS.1665_mRNA and bin31_SPAdes_re-assembly_contigs.fa_assembly.RAST.CDS.1665

42. anteisopentadecanoyl-phosphatidylserine decarboxylase, EC 4.1.1.65
   2 H+ + Dianteisopentadecanoylphosphatidylserine => CO2 + Dianteisopentadecanoylphosphatidylethanolamine  (cytosol)
   Genes: bin31_SPAdes_re-assembly_contigs.fa_assembly.RAST.CDS.145 and bin31_SPAdes_re-assembly_contigs.fa_assembly.RAST.CDS.145_mRNA

43. Poly(glycerol-phosphate) alpha-glucosyltransferase, EC 2.4.1.52
   45 UDP-glucose + Prenol-45n teichoic acid <=> 45 UDP + Prenol-45n teichoic acid-glucose substituted  (cytosol)
   Genes: bin31_SPAdes_re-assembly_contigs.fa_assembly.RAST.CDS.1633 and bin31_SPAdes_re-assembly_contigs.fa_assembly.RAST.CDS.1633_mRNA

44. anteisoheptadecanoyl-phosphatidate cytidylyltransferase, EC 2.7.7.41
   CTP + 1,2-dianteisoheptadecanoyl-sn-glycerol 3-phosphate => PPi + H+ + CDP-1,2-dianteisoheptadecanoylglycerol  (cytosol)
   Genes: bin31_SPAdes_re-assembly_contigs.fa_assembly.RAST.CDS.144 and bin31_SPAdes_re-assembly_contigs.fa_assembly.RAST.CDS.144_mRNA

45. anteisoheptadecanoyl-CDPdiacylglycerol-serine O-phosphatidyltransferase, EC 2.7.8.8
   L-Serine + CDP-1,2-dianteisoheptadecanoylglycerol => CMP + 2 H+ + Dianteisoheptadecanoylphosphatidylserine  (cytosol)
   Genes: bin31_SPAdes_re-assembly_contigs.fa_assembly.RAST.CDS.1665_mRNA and bin31_SPAdes_re-assembly_contigs.fa_assembly.RAST.CDS.1665

46. anteisoheptadecanoyl-phosphatidylserine decarboxylase, EC 4.1.1.65
   2 H+ + Dianteisoheptadecanoylphosphatidylserine => CO2 + Dianteisoheptadecanoylphosphatidylethanolamine  (cytosol)
   Genes: bin31_SPAdes_re-assembly_contigs.fa_assembly.RAST.CDS.145 and bin31_SPAdes_re-assembly_contigs.fa_assembly.RAST.CDS.145_mRNA

47. 10-methyl-3-hydroxy-dodecanoyl-ACP hydro-lyase, EC 4.2.1.0
   10-methyl-3-hydroxy-dodecanoyl-ACP <=> H2O + 10-methyl-trans-dodec-2-enoyl-ACP  (cytosol)
   Genes: bin31_SPAdes_re-assembly_contigs.fa_assembly.RAST.CDS.790 and bin31_SPAdes_re-assembly_contigs.fa_assembly.RAST.CDS.1035_mRNA and bin31_SPAdes_re-assembly_contigs.fa_assembly.RAST.CDS.1035

48. 2-Acetolactate methylmutase, EC 5.4.99.3
   ALCTT <=> 2-Oxo-3-hydroxyisovalerate  (cytosol)
   Genes: bin31_SPAdes_re-assembly_contigs.fa_assembly.RAST.CDS.2400_mRNA and bin31_SPAdes_re-assembly_contigs.fa_assembly.RAST.CDS.2400

49. 3-Oxooctodecanoyl-ACP:malonyl-[acyl-carrier-protein] C-acyltransferase (decarboxylating), EC 2.3.1.0
   hexadecanoyl-acp + Malonyl-acyl-carrierprotein- => CO2 + ACP + 3-Oxooctodecanoyl-ACP  (cytosol)
   Genes: bin31_SPAdes_re-assembly_contigs.fa_assembly.RAST.CDS.1036 and bin31_SPAdes_re-assembly_contigs.fa_assembly.RAST.CDS.1585 and bin31_SPAdes_re-assembly_contigs.fa_assembly.RAST.CDS.469 and bin31_SPAdes_re-assembly_contigs.fa_assembly.RAST.CDS.740 and bin31_SPAdes_re-assembly_contigs.fa_assembly.RAST.CDS.184 and bin31_SPAdes_re-assembly_contigs.fa_assembly.RAST.CDS.740_mRNA and bin31_SPAdes_re-assembly_contigs.fa_assembly.RAST.CDS.184_mRNA and bin31_SPAdes_re-assembly_contigs.fa_assembly.RAST.CDS.469_mRNA and bin31_SPAdes_re-assembly_contigs.fa_assembly.RAST.CDS.737 and bin31_SPAdes_re-assembly_contigs.fa_assembly.RAST.CDS.1036_mRNA and bin31_SPAdes_re-assembly_contigs.fa_assembly.RAST.CDS.1585_mRNA and bin31_SPAdes_re-assembly_contigs.fa_assembly.RAST.CDS.737_mRNA

50. 3-Hydroxyoctodecanoyl-ACP:NADP+ oxidoreductase, EC 1.1.1.0
   NADPH + H+ + 3-Oxooctodecanoyl-ACP <=> NADP + 3-Hydroxyoctodecanoyl-ACP  (cytosol)
   Genes: bin31_SPAdes_re-assembly_contigs.fa_assembly.RAST.CDS.1961 or (bin31_SPAdes_re-assembly_contigs.fa_assembly.RAST.CDS.379_mRNA and bin31_SPAdes_re-assembly_contigs.fa_assembly.RAST.CDS.379)

51. trans-Octodec-2-enoyl-ACP hydro-lyase, EC 4.2.1.0
   3-Hydroxyoctodecanoyl-ACP <=> H2O + trans-Octodec-2-enoyl-ACP  (cytosol)
   Genes: bin31_SPAdes_re-assembly_contigs.fa_assembly.RAST.CDS.790 and bin31_SPAdes_re-assembly_contigs.fa_assembly.RAST.CDS.1035_mRNA and bin31_SPAdes_re-assembly_contigs.fa_assembly.RAST.CDS.1035

52. DNA synthesis
   0.516638 dATP + 0.516638 dGTP + 0.516638 dCTP + 0.516638 TTP => DNA + 2.06655 PPi  (cytosol)
   Genes: bin31_SPAdes_re-assembly_contigs.fa_assembly.RAST.CDS.1491_mRNA and bin31_SPAdes_re-assembly_contigs.fa_assembly.RAST.CDS.1756 and bin31_SPAdes_re-assembly_contigs.fa_assembly.RAST.CDS.1878_mRNA and bin31_SPAdes_re-assembly_contigs.fa_assembly.RAST.CDS.1756_mRNA and bin31_SPAdes_re-assembly_contigs.fa_assembly.RAST.CDS.1304 and bin31_SPAdes_re-assembly_contigs.fa_assembly.RAST.CDS.169_mRNA and bin31_SPAdes_re-assembly_contigs.fa_assembly.RAST.CDS.2154_mRNA and bin31_SPAdes_re-assembly_contigs.fa_assembly.RAST.CDS.1523_mRNA and bin31_SPAdes_re-assembly_contigs.fa_assembly.RAST.CDS.1304_mRNA and bin31_SPAdes_re-assembly_contigs.fa_assembly.RAST.CDS.1491 and bin31_SPAdes_re-assembly_contigs.fa_assembly.RAST.CDS.169 and bin31_SPAdes_re-assembly_contigs.fa_assembly.RAST.CDS.1523 and bin31_SPAdes_re-assembly_contigs.fa_assembly.RAST.CDS.310_mRNA and bin31_SPAdes_re-assembly_contigs.fa_assembly.RAST.CDS.1569_mRNA and bin31_SPAdes_re-assembly_contigs.fa_assembly.RAST.CDS.2287_mRNA and bin31_SPAdes_re-assembly_contigs.fa_assembly.RAST.CDS.2287 and bin31_SPAdes_re-assembly_contigs.fa_assembly.RAST.CDS.1393 and bin31_SPAdes_re-assembly_contigs.fa_assembly.RAST.CDS.2154 and bin31_SPAdes_re-assembly_contigs.fa_assembly.RAST.CDS.76_mRNA and bin31_SPAdes_re-assembly_contigs.fa_assembly.RAST.CDS.310 and bin31_SPAdes_re-assembly_contigs.fa_assembly.RAST.CDS.1249 and bin31_SPAdes_re-assembly_contigs.fa_assembly.RAST.CDS.1878 and bin31_SPAdes_re-assembly_contigs.fa_assembly.RAST.CDS.1249_mRNA and bin31_SPAdes_re-assembly_contigs.fa_assembly.RAST.CDS.76 and bin31_SPAdes_re-assembly_contigs.fa_assembly.RAST.CDS.1393_mRNA and bin31_SPAdes_re-assembly_contigs.fa_assembly.RAST.CDS.1569

53. FACOAL140(ISO), EC 6.2.1.3
   ATP + CoA + fa1 => PPi + AMP + fa1coa  (cytosol)
   Genes: bin31_SPAdes_re-assembly_contigs.fa_assembly.RAST.CDS.1628_mRNA and bin31_SPAdes_re-assembly_contigs.fa_assembly.RAST.CDS.832 and bin31_SPAdes_re-assembly_contigs.fa_assembly.RAST.CDS.22 and bin31_SPAdes_re-assembly_contigs.fa_assembly.RAST.CDS.832_mRNA and bin31_SPAdes_re-assembly_contigs.fa_assembly.RAST.CDS.1628 and bin31_SPAdes_re-assembly_contigs.fa_assembly.RAST.CDS.22_mRNA

54. isotetradecanoyl-lipoteichoic acid synthesis (n=24), linked, glucose substituted, EC 2.4.1.52
   24 UDP-glucose + Isotetradecanoyllipoteichoic acid (n=24), linked, unsubstituted <=> 24 UDP + Isotetradecanoyllipoteichoic acid (n=24), linked, glucose substituted  (cytosol)
   Genes: bin31_SPAdes_re-assembly_contigs.fa_assembly.RAST.CDS.1633 and bin31_SPAdes_re-assembly_contigs.fa_assembly.RAST.CDS.1633_mRNA

55. beta-glucosidase (methyl-alpha-D-glucoside), EC 3.2.1.21
   H2O + alpha-Methyl-D-glucoside <=> D-Glucose + Methanol  (cytosol)
   Genes: bin31_SPAdes_re-assembly_contigs.fa_assembly.RAST.CDS.2328_mRNA and bin31_SPAdes_re-assembly_contigs.fa_assembly.RAST.CDS.1802_mRNA and bin31_SPAdes_re-assembly_contigs.fa_assembly.RAST.CDS.2368 and bin31_SPAdes_re-assembly_contigs.fa_assembly.RAST.CDS.1020 and bin31_SPAdes_re-assembly_contigs.fa_assembly.RAST.CDS.476_mRNA and bin31_SPAdes_re-assembly_contigs.fa_assembly.RAST.CDS.2368_mRNA and bin31_SPAdes_re-assembly_contigs.fa_assembly.RAST.CDS.1991 and bin31_SPAdes_re-assembly_contigs.fa_assembly.RAST.CDS.1895 and bin31_SPAdes_re-assembly_contigs.fa_assembly.RAST.CDS.575 and bin31_SPAdes_re-assembly_contigs.fa_assembly.RAST.CDS.1895_mRNA and bin31_SPAdes_re-assembly_contigs.fa_assembly.RAST.CDS.1084 and bin31_SPAdes_re-assembly_contigs.fa_assembly.RAST.CDS.2348 and bin31_SPAdes_re-assembly_contigs.fa_assembly.RAST.CDS.575_mRNA and bin31_SPAdes_re-assembly_contigs.fa_assembly.RAST.CDS.1737_mRNA and bin31_SPAdes_re-assembly_contigs.fa_assembly.RAST.CDS.1020_mRNA and bin31_SPAdes_re-assembly_contigs.fa_assembly.RAST.CDS.1802 and bin31_SPAdes_re-assembly_contigs.fa_assembly.RAST.CDS.2348_mRNA and bin31_SPAdes_re-assembly_contigs.fa_assembly.RAST.CDS.747_mRNA and bin31_SPAdes_re-assembly_contigs.fa_assembly.RAST.CDS.1991_mRNA and bin31_SPAdes_re-assembly_contigs.fa_assembly.RAST.CDS.2328 and bin31_SPAdes_re-assembly_contigs.fa_assembly.RAST.CDS.747 and bin31_SPAdes_re-assembly_contigs.fa_assembly.RAST.CDS.476 and bin31_SPAdes_re-assembly_contigs.fa_assembly.RAST.CDS.1084_mRNA and bin31_SPAdes_re-assembly_contigs.fa_assembly.RAST.CDS.1737

56. beta-glucosidase, EC 3.2.1.21
   H2O + beta-Methylglucoside <=> D-Glucose + Methanol  (cytosol)
   Genes: bin31_SPAdes_re-assembly_contigs.fa_assembly.RAST.CDS.2328_mRNA and bin31_SPAdes_re-assembly_contigs.fa_assembly.RAST.CDS.1802_mRNA and bin31_SPAdes_re-assembly_contigs.fa_assembly.RAST.CDS.2368 and bin31_SPAdes_re-assembly_contigs.fa_assembly.RAST.CDS.1020 and bin31_SPAdes_re-assembly_contigs.fa_assembly.RAST.CDS.476_mRNA and bin31_SPAdes_re-assembly_contigs.fa_assembly.RAST.CDS.2368_mRNA and bin31_SPAdes_re-assembly_contigs.fa_assembly.RAST.CDS.1991 and bin31_SPAdes_re-assembly_contigs.fa_assembly.RAST.CDS.1895 and bin31_SPAdes_re-assembly_contigs.fa_assembly.RAST.CDS.575 and bin31_SPAdes_re-assembly_contigs.fa_assembly.RAST.CDS.1895_mRNA and bin31_SPAdes_re-assembly_contigs.fa_assembly.RAST.CDS.1084 and bin31_SPAdes_re-assembly_contigs.fa_assembly.RAST.CDS.2348 and bin31_SPAdes_re-assembly_contigs.fa_assembly.RAST.CDS.575_mRNA and bin31_SPAdes_re-assembly_contigs.fa_assembly.RAST.CDS.1737_mRNA and bin31_SPAdes_re-assembly_contigs.fa_assembly.RAST.CDS.1020_mRNA and bin31_SPAdes_re-assembly_contigs.fa_assembly.RAST.CDS.1802 and bin31_SPAdes_re-assembly_contigs.fa_assembly.RAST.CDS.2348_mRNA and bin31_SPAdes_re-assembly_contigs.fa_assembly.RAST.CDS.747_mRNA and bin31_SPAdes_re-assembly_contigs.fa_assembly.RAST.CDS.1991_mRNA and bin31_SPAdes_re-assembly_contigs.fa_assembly.RAST.CDS.2328 and bin31_SPAdes_re-assembly_contigs.fa_assembly.RAST.CDS.747 and bin31_SPAdes_re-assembly_contigs.fa_assembly.RAST.CDS.476 and bin31_SPAdes_re-assembly_contigs.fa_assembly.RAST.CDS.1084_mRNA and bin31_SPAdes_re-assembly_contigs.fa_assembly.RAST.CDS.1737

57. FACOAL170(ISO), EC 6.2.1.3
   ATP + CoA + fa11 => PPi + AMP + fa11coa  (cytosol)
   Genes: bin31_SPAdes_re-assembly_contigs.fa_assembly.RAST.CDS.1628_mRNA and bin31_SPAdes_re-assembly_contigs.fa_assembly.RAST.CDS.832 and bin31_SPAdes_re-assembly_contigs.fa_assembly.RAST.CDS.22 and bin31_SPAdes_re-assembly_contigs.fa_assembly.RAST.CDS.832_mRNA and bin31_SPAdes_re-assembly_contigs.fa_assembly.RAST.CDS.1628 and bin31_SPAdes_re-assembly_contigs.fa_assembly.RAST.CDS.22_mRNA

58. 4-methyl-3-hydroxy-hexanoyl-ACP hydro-lyase, EC 4.2.1.0
   4-methyl-3-hydroxy-hexanoyl-ACP <=> H2O + 4-methyl-trans-hex-2-enoyl-ACP  (cytosol)
   Genes: bin31_SPAdes_re-assembly_contigs.fa_assembly.RAST.CDS.790 and bin31_SPAdes_re-assembly_contigs.fa_assembly.RAST.CDS.1035_mRNA and bin31_SPAdes_re-assembly_contigs.fa_assembly.RAST.CDS.1035

59. isohexadecanoyl-lipoteichoic acid synthesis (n=24), linked, glucose substituted, EC 2.4.1.52
   24 UDP-glucose + Isohexadecanoyllipoteichoic acid (n=24), linked, unsubstituted <=> 24 UDP + Isohexadecanoyllipoteichoic acid (n=24), linked, glucose substituted  (cytosol)
   Genes: bin31_SPAdes_re-assembly_contigs.fa_assembly.RAST.CDS.1633 and bin31_SPAdes_re-assembly_contigs.fa_assembly.RAST.CDS.1633_mRNA

60. FACOAL150(ISO), EC 6.2.1.3
   ATP + CoA + fa3 => PPi + AMP + fa3coa  (cytosol)
   Genes: bin31_SPAdes_re-assembly_contigs.fa_assembly.RAST.CDS.1628_mRNA and bin31_SPAdes_re-assembly_contigs.fa_assembly.RAST.CDS.832 and bin31_SPAdes_re-assembly_contigs.fa_assembly.RAST.CDS.22 and bin31_SPAdes_re-assembly_contigs.fa_assembly.RAST.CDS.832_mRNA and bin31_SPAdes_re-assembly_contigs.fa_assembly.RAST.CDS.1628 and bin31_SPAdes_re-assembly_contigs.fa_assembly.RAST.CDS.22_mRNA

61. isopentadecanoyl-phosphatidate cytidylyltransferase, EC 2.7.7.41
   CTP + 1,2-diisopentadecanoyl-sn-glycerol 3-phosphate => PPi + H+ + CDP-1,2-diisopentadecanoylglycerol  (cytosol)
   Genes: bin31_SPAdes_re-assembly_contigs.fa_assembly.RAST.CDS.144 and bin31_SPAdes_re-assembly_contigs.fa_assembly.RAST.CDS.144_mRNA

62. isopentadecanoyl-CDPdiacylglycerol-serine O-phosphatidyltransferase, EC 2.7.8.8
   L-Serine + CDP-1,2-diisopentadecanoylglycerol => CMP + 2 H+ + Diisopentadecanoylphosphatidylserine  (cytosol)
   Genes: bin31_SPAdes_re-assembly_contigs.fa_assembly.RAST.CDS.1665_mRNA and bin31_SPAdes_re-assembly_contigs.fa_assembly.RAST.CDS.1665

63. isopentadecanoyl-phosphatidylserine decarboxylase, EC 4.1.1.65
   2 H+ + Diisopentadecanoylphosphatidylserine => CO2 + Diisopentadecanoylphosphatidylethanolamine  (cytosol)
   Genes: bin31_SPAdes_re-assembly_contigs.fa_assembly.RAST.CDS.145 and bin31_SPAdes_re-assembly_contigs.fa_assembly.RAST.CDS.145_mRNA

64. 1,4-alpha-glucan-branching enzyme
   Phosphate + Glycogen <=> Glucose-1-phosphate + glycogen(n-1)  (cytosol)
   Genes: bin31_SPAdes_re-assembly_contigs.fa_assembly.RAST.CDS.2291_mRNA and bin31_SPAdes_re-assembly_contigs.fa_assembly.RAST.CDS.1631 and bin31_SPAdes_re-assembly_contigs.fa_assembly.RAST.CDS.1631_mRNA and bin31_SPAdes_re-assembly_contigs.fa_assembly.RAST.CDS.2012_mRNA and bin31_SPAdes_re-assembly_contigs.fa_assembly.RAST.CDS.2012 and bin31_SPAdes_re-assembly_contigs.fa_assembly.RAST.CDS.2291

65. mRNA synthesis
   0.524496 ATP + 0.644609 GTP + 0.400378 CTP + 0.432409 UTP => mRNA + 2.00189 PPi  (cytosol)
   Genes: bin31_SPAdes_re-assembly_contigs.fa_assembly.RAST.CDS.664 and bin31_SPAdes_re-assembly_contigs.fa_assembly.RAST.CDS.338_mRNA and bin31_SPAdes_re-assembly_contigs.fa_assembly.RAST.CDS.500 and bin31_SPAdes_re-assembly_contigs.fa_assembly.RAST.CDS.792_mRNA and bin31_SPAdes_re-assembly_contigs.fa_assembly.RAST.CDS.664_mRNA and bin31_SPAdes_re-assembly_contigs.fa_assembly.RAST.CDS.500_mRNA and bin31_SPAdes_re-assembly_contigs.fa_assembly.RAST.CDS.792 and bin31_SPAdes_re-assembly_contigs.fa_assembly.RAST.CDS.964_mRNA and bin31_SPAdes_re-assembly_contigs.fa_assembly.RAST.CDS.665_mRNA and bin31_SPAdes_re-assembly_contigs.fa_assembly.RAST.CDS.964 and bin31_SPAdes_re-assembly_contigs.fa_assembly.RAST.CDS.665 and bin31_SPAdes_re-assembly_contigs.fa_assembly.RAST.CDS.183 and bin31_SPAdes_re-assembly_contigs.fa_assembly.RAST.CDS.183_mRNA and bin31_SPAdes_re-assembly_contigs.fa_assembly.RAST.CDS.338

66. stearoyl-lipoteichoic acid synthesis (n=24), linked, glucose substituted, EC 2.4.1.52
   24 UDP-glucose + Stearoyllipoteichoic acid (n=24), linked, unsubstituted <=> 24 UDP + Stearoyllipoteichoic acid (n=24), linked, glucose substituted  (cytosol)
   Genes: bin31_SPAdes_re-assembly_contigs.fa_assembly.RAST.CDS.1633 and bin31_SPAdes_re-assembly_contigs.fa_assembly.RAST.CDS.1633_mRNA

67. protein-dithiol:NADP+ oxidoreductase, EC 1.8.1.8
   NADP + Protein dithiol <=> NADPH + H+ + Protein disulfide  (cytosol)
   Genes: bin31_SPAdes_re-assembly_contigs.fa_assembly.RAST.CDS.1653 and bin31_SPAdes_re-assembly_contigs.fa_assembly.RAST.CDS.1653_mRNA

68. Cystathionine L-homocysteine-lyase (deaminating), EC 4.4.1.8
   H2O + Cystathionine => NH3 + Pyruvate + Homocysteine  (cytosol)
   Genes: bin31_SPAdes_re-assembly_contigs.fa_assembly.RAST.CDS.2372_mRNA and bin31_SPAdes_re-assembly_contigs.fa_assembly.RAST.CDS.2372

69. isoheptadecanoyl-phosphatidate cytidylyltransferase, EC 2.7.7.41
   CTP + 1,2-diisoheptadecanoyl-sn-glycerol 3-phosphate => PPi + H+ + CDP-1,2-diisoheptadecanoylglycerol  (cytosol)
   Genes: bin31_SPAdes_re-assembly_contigs.fa_assembly.RAST.CDS.144 and bin31_SPAdes_re-assembly_contigs.fa_assembly.RAST.CDS.144_mRNA

70. isoheptadecanoyl-CDPdiacylglycerol-serine O-phosphatidyltransferase, EC 2.7.8.8
   L-Serine + CDP-1,2-diisoheptadecanoylglycerol => CMP + 2 H+ + Diisoheptadecanoylphosphatidylserine  (cytosol)
   Genes: bin31_SPAdes_re-assembly_contigs.fa_assembly.RAST.CDS.1665_mRNA and bin31_SPAdes_re-assembly_contigs.fa_assembly.RAST.CDS.1665

71. isoheptadecanoyl-phosphatidylserine decarboxylase, EC 4.1.1.65
   2 H+ + Diisoheptadecanoylphosphatidylserine => CO2 + Diisoheptadecanoylphosphatidylethanolamine  (cytosol)
   Genes: bin31_SPAdes_re-assembly_contigs.fa_assembly.RAST.CDS.145 and bin31_SPAdes_re-assembly_contigs.fa_assembly.RAST.CDS.145_mRNA

72. 4-(phosphonooxy)threonine:NAD oxidoreductase, EC 1.1.1.262
   NAD + 4-(Phosphonooxy)-threonine => NADH + CO2 + 3-Amino-2-oxopropyl phosphate  (cytosol)
   Genes: bin31_SPAdes_re-assembly_contigs.fa_assembly.RAST.CDS.1681_mRNA and bin31_SPAdes_re-assembly_contigs.fa_assembly.RAST.CDS.1681

73. hydrogen:ferredoxin oxidoreductase, EC 1.12.7.2, 1.12.99.-
   2 H+ + 2 Reducedferredoxin <=> 2 Oxidizedferredoxin + H2  (cytosol)
   Genes: bin31_SPAdes_re-assembly_contigs.fa_assembly.RAST.CDS.137_mRNA and bin31_SPAdes_re-assembly_contigs.fa_assembly.RAST.CDS.137

74. trans,trans,cis-geranylgeranyl-diphosphate:isopentenyl-diphosphategeranylgeranylcistransferase, EC 2.5.1.-, 2.5.1.31
   Isopentenyldiphosphate + trans,trans,cis-Geranylgeranyl diphosphate => PPi + H+ + ditrans,dicis-Pentaprenyl diphosphate  (cytosol)
   Genes: bin31_SPAdes_re-assembly_contigs.fa_assembly.RAST.CDS.278 and bin31_SPAdes_re-assembly_contigs.fa_assembly.RAST.CDS.278_mRNA

75. ditrans,dicis-pentaprenyl-diphosphate:isopentenyl-diphosphatepentaprenylcistransferase, EC 2.5.1.-, 2.5.1.31
   Isopentenyldiphosphate + ditrans,dicis-Pentaprenyl diphosphate => PPi + H+ + ditrans,tricis-Hexaprenyl diphosphate  (cytosol)
   Genes: bin31_SPAdes_re-assembly_contigs.fa_assembly.RAST.CDS.278 and bin31_SPAdes_re-assembly_contigs.fa_assembly.RAST.CDS.278_mRNA

76. ditrans,tricis-hexaprenyl-diphosphate:isopentenyl-diphosphatehexaprenylcistransferase, EC 2.5.1.-, 2.5.1.31
   Isopentenyldiphosphate + ditrans,tricis-Hexaprenyl diphosphate => PPi + H+ + ditrans,tetracis-Heptaprenyl diphosphate  (cytosol)
   Genes: bin31_SPAdes_re-assembly_contigs.fa_assembly.RAST.CDS.278 and bin31_SPAdes_re-assembly_contigs.fa_assembly.RAST.CDS.278_mRNA

77. ditrans,tetracis-heptaprenyl-diphosphate:isopentenyl-diphosphateheptaprenylcistransferase, EC 2.5.1.-, 2.5.1.31
   Isopentenyldiphosphate + ditrans,tetracis-Heptaprenyl diphosphate => PPi + H+ + ditrans,pentacis-Octaprenyl diphosphate  (cytosol)
   Genes: bin31_SPAdes_re-assembly_contigs.fa_assembly.RAST.CDS.278 and bin31_SPAdes_re-assembly_contigs.fa_assembly.RAST.CDS.278_mRNA

78. ditrans,pentacis-octaprenyl-diphosphate:isopentenyl-diphosphateoctaprenylcistransferase, EC 2.5.1.-, 2.5.1.31
   Isopentenyldiphosphate + ditrans,pentacis-Octaprenyl diphosphate => PPi + H+ + ditrans,hexacis-Nonaprenyl diphosphate  (cytosol)
   Genes: bin31_SPAdes_re-assembly_contigs.fa_assembly.RAST.CDS.278 and bin31_SPAdes_re-assembly_contigs.fa_assembly.RAST.CDS.278_mRNA

79. ditrans,hexacis-nonaprenyl-diphosphate:isopentenyl-diphosphatenonaprenylcistransferase, EC 2.5.1.-, 2.5.1.31
   Isopentenyldiphosphate + ditrans,hexacis-Nonaprenyl diphosphate => PPi + H+ + all trans Decaprenyl diphosphate  (cytosol)
   Genes: bin31_SPAdes_re-assembly_contigs.fa_assembly.RAST.CDS.278 and bin31_SPAdes_re-assembly_contigs.fa_assembly.RAST.CDS.278_mRNA

80. di-trans,poly-cis-decaprenyl-diphosphate:isopentenyl-diphosphate undecaprenylcistransferase, EC 2.5.1.-, 2.5.1.31
   Isopentenyldiphosphate + all trans Decaprenyl diphosphate => PPi + H+ + Bactoprenyl diphosphate  (cytosol)
   Genes: bin31_SPAdes_re-assembly_contigs.fa_assembly.RAST.CDS.278 and bin31_SPAdes_re-assembly_contigs.fa_assembly.RAST.CDS.278_mRNA

81. rxn04132
   H2O + 5-Hydroxyisourate => CO2 + H+ + (R)-Allantoin  (cytosol)

82. rxn04133
   H2O + 5-Hydroxyisourate => CO2 + H+ + Allantoin  (cytosol)

83. RXN-13329
   NH3 + Glyoxalate => H2O + Iminoglycine  (cytosol)

84. rxn12008, EC 2.5.1.-
   all-trans-Heptaprenyl diphosphate + Isopentenyldiphosphate => PPi + H+ + Farnesylfarnesylgeraniol  (cytosol)

85. stearoyl-cardiolipin synthase
   2 Phosphatidylglycerol dioctadecanoyl => Glycerol + Stearoylcardiolipin (B. subtilis)  (cytosol)

86. stearoyl-1-acylglycerol-3-phosphate O-acyltransferase, EC 2.3.1.51
   1-octadecanoyl-sn-glycerol 3-phosphate + H+ + strcoa => CoA + 1,2-dioctadecanoyl-sn-glycerol 3-phosphate  (cytosol)

87. diphosphate:D-fructose-6-phosphate 1-phosphotransferase, EC 2.7.1.90
   Phosphate + H+ + D-fructose-1,6-bisphosphate => PPi + D-fructose-6-phosphate  (cytosol)

88. (S)-2-Aceto-2-hydroxybutanoate pyruvate-lyase (carboxylating), EC 2.2.1.6
   2-Oxobutyrate + 2-Hydroxyethyl-ThPP => TPP + 2-Aceto-2-hydroxybutanoate  (cytosol)